One subsystem of SRR9206200.asm1 (Gibbons-Lab/2021_microbiome_course_data), a genome-scale metabolic model of an organism or community that the file does not name: 4 reactions and 6 genes.
The model file names no subsystems; reactions are grouped by the subsystem or pathway that their identifiers have in BiGG, VMH, KEGG or MetaCyc, so a group may be only a fragment of its pathway.

1. Fatty acid biosynthesis (n-C14:1)
   Dodecanoyl-ACP (n-C12:0ACP) + 2 H+ + Malonyl-[acyl-carrier protein] + NADPH => Acyl carrier protein + CO2 + H2O + NADP+ + Cis-tetradec-7-enoyl-[acyl-carrier protein] (n-C14:1)  (cytosol)
   Genes: (k141_18_83 and k141_19_20 and k141_36_8) or (k141_18_83 and k141_19_20 and k141_35_57 and k141_36_8)

2. B-ketoacyl synthetase (octadecanoate), EC 2.3.1.41
   Acetyl-CoA + 23 H+ + 8 Malonyl CoA + 16 NADPH => 8 CO2 + 9 CoA + 7 H2O + 16 NADP+ + Octadecanoate (n-C18:0)  (cytosol)
   Genes: (k141_18_83 and k141_35_57 and k141_36_8 and k141_46_33) or (k141_18_83 and k141_35_57 and k141_36_8 and k141_43_98 and k141_46_33)

3. B-ketoacyl synthetase (n-C18:1)
   Acetyl-CoA + 22 H+ + 8 Malonyl CoA + 15 NADPH => 8 CO2 + 9 CoA + 7 H2O + 15 NADP+ + Octadecenoate (n-C18:1)  (cytosol)
   Genes: (k141_18_83 and k141_35_57 and k141_36_8 and k141_46_33) or (k141_18_83 and k141_35_57 and k141_36_8 and k141_43_98 and k141_46_33)

4. B-ketoacyl synthetase (n-C16:1)
   Acetyl-CoA + 19 H+ + 7 Malonyl CoA + 13 NADPH => 7 CO2 + 8 CoA + 6 H2O + Hexadecenoate (n-C16:1) + 13 NADP+  (cytosol)
   Genes: (k141_18_83 and k141_35_57 and k141_36_8 and k141_46_33) or (k141_18_83 and k141_35_57 and k141_36_8 and k141_43_98 and k141_46_33)

Genes: k141_18_83, k141_19_20, k141_36_8, k141_35_57, k141_46_33, k141_43_98

Subsystem: Fatty acid synthesis